Central Metabolism in Streptomyces albus
Subsystem of Streptomyces albus (jmcamza/biotech-strains-gems), a genome-scale metabolic model of Streptomyces albus. It holds 7 reactions and 11 genes.
The model file names no subsystems; reactions are grouped by the subsystem or pathway that their identifiers have in BiGG, VMH, KEGG or MetaCyc, so a group may be only a fragment of its pathway.

- FAD + Glycerol 3-phosphate → Dihydroxyacetone phosphate + FADH2 in the cytosol. Glycerol-3-phosphate dehydrogenase (FAD) (EC 1.1.99.5), encoded by WP_040254937.1.
- H+ + NADPH + Succinic semialdehyde ⇌ Gamma-hydroxybutyrate + NADP+ in the cytosol. Gamma-hydroxybutyrate dehydrogenase (NADPH) (EC 1.1.1.-, 1.1.1.), encoded by WP_040248569.1.
- Butanoyl-CoA ⇌ Isobutyryl-CoA in the cytosol. Isobutyryl-CoA mutase (EC 5.4.99.13), encoded by WP_040248199.1 and WP_040252865.1.
- Myo-Inositol + NAD+ → H+ + NADH + 2-Inosose in the cytosol. Inositol 2-dehydrogenase (EC 1.1.1.18), encoded by WP_040246311.1 or WP_040246743.1 or WP_052482901.1.
- Acetoacetate + Succinyl-CoA → Acetoacetyl-CoA + Succinate in the cytosol. 3-oxoacid CoA-transferase (Succinyl-CoA: acetoacetate) (EC 2.8.3.5), no gene assigned.
- Menaquinone 8 [cytosol] + Succinate [cytosol] + 2 H+ [periplasm] → Fumarate [cytosol] + 2 H+ [cytosol] + Menaquinol 8 [cytosol]. Fumarate reductase / succinate dehydrogenase (irreversible) (periplasmic, membrane potential dissipating), encoded by WP_040252112.1 and WP_040252115.1 and WP_078845459.1.
- ATP + Phosphate + Pyruvate → AMP + H+ + Phosphoenolpyruvate + Diphosphate in the cytosol. Pyruvate,phosphate dikinase. (EC 2.7.9.1), encoded by WP_040253820.1.